A KEGG organism pathway
Organism: Aeromonas sp. ASNIH5 (Prokaryotes > Bacteria > other Gammaproteobacteria > Aeromonas)
Derived from the reference map by orthology, which does not show that the pathway is active here.
Only part of this genome's gene assignments is listed here.

Reaction sequence 1:
1. IMP => N6-(1,2-Dicarboxyethyl)-AMP. GTP + IMP + L-Aspartate <=> GDP + Orthophosphate + N6-(1,2-Dicarboxyethyl)-AMP (R01135, EC 6.3.4.4). Catalysed by adenylosuccinate synthase: C2U30_07455.
2. N6-(1,2-Dicarboxyethyl)-AMP => AMP. N6-(1,2-Dicarboxyethyl)-AMP <=> Fumarate + AMP (R01083, EC 4.3.2.2). Catalysed by adenylosuccinate lyase: C2U30_21530.
3. AMP <=> ADP. ATP + AMP <=> 2 ADP (R00127, EC 2.7.4.3). Catalysed by adenylate kinase: C2U30_04775.
4. ADP <=> ATP. ATP + NDP <=> ADP + Nucleoside triphosphate (R00331, EC 2.7.4.6). Catalysed by nucleoside-diphosphate kinase: C2U30_01225.

Reaction sequence 2 (genes listed for only part of it):
1. UMP <=> UDP. Reaction R00158.
2. UDP <=> UTP. ATP + UDP <=> ADP + UTP (R00156, EC 2.7.4.6). Catalysed by nucleoside-diphosphate kinase: C2U30_01225.
3. UTP => CTP. ATP + UTP + Ammonia <=> ADP + Orthophosphate + CTP (R00571, EC 6.3.4.2). Catalysed by CTP synthase: pyrG (C2U30_10505). Alternatively: ATP + UTP + L-Glutamine + H2O <=> ADP + Orthophosphate + CTP + L-Glutamate (R00573, EC 6.3.4.2). Catalysed by CTP synthase: pyrG.
4. CTP <=> CDP. ATP + CDP <=> ADP + CTP (R00570, EC 2.7.4.6). Catalysed by nucleoside-diphosphate kinase: C2U30_01225.

Reaction sequence 3 (genes listed for only part of it):
1. ADP => dADP. Reaction R02017.
2. dADP <=> dATP. ATP + dADP <=> ADP + dATP (R01137, EC 2.7.4.6). Catalysed by nucleoside-diphosphate kinase: C2U30_01225.
3. New starting compound: GDP => dGDP. Reaction R02019.
4. dGDP <=> dGTP. ATP + dGDP <=> ADP + dGTP (R01857, EC 2.7.4.6). Catalysed by nucleoside-diphosphate kinase: C2U30_01225.
5. New starting compound: CDP => dCDP. Reaction R02024.
6. dCDP <=> dCTP. ATP + dCDP <=> ADP + dCTP (R02326, EC 2.7.4.6). Catalysed by nucleoside-diphosphate kinase: C2U30_01225.
7. New starting compound: UDP <=> dUDP. Reaction R02018.
8. dUDP <=> dUTP. ATP + dUDP <=> ADP + dUTP (R02331, EC 2.7.4.6). Catalysed by nucleoside-diphosphate kinase: C2U30_01225.

Reaction sequence 4 (genes listed for only part of it):
1. IMP => Xanthosine 5'-phosphate. Reaction R01130.
2. Xanthosine 5'-phosphate => GMP. ATP + Xanthosine 5'-phosphate + Ammonia <=> AMP + Diphosphate + GMP (R01230, EC 6.3.5.2). Catalysed by GMP synthase (glutamine-hydrolysing): guaA (C2U30_04060). Alternatively: ATP + Xanthosine 5'-phosphate + L-Glutamine + H2O <=> AMP + Diphosphate + GMP + L-Glutamate (R01231, EC 6.3.5.2). Catalysed by GMP synthase (glutamine-hydrolysing): guaA.
3. GMP <=> GDP. Reaction R00332.
4. GDP <=> GTP. ATP + GDP <=> ADP + GTP (R00330, EC 2.7.4.6). Catalysed by nucleoside-diphosphate kinase: C2U30_01225.

Reaction sequence 5 (genes listed for only part of it):
1. GMP => Guanosine. GMP + H2O <=> Guanosine + Orthophosphate (R01227, EC 3.1.3.5, 3.1.3.-). Catalysed by 5'-nucleotidase: C2U30_00910; 5'/3'-nucleotidase: C2U30_10475; 5'-nucleotidase / UDP-sugar diphosphatase: ushA (C2U30_19775); GMP/IMP 5'-nucleotidase: C2U30_10935.
2. Guanosine <=> Guanine. Guanosine + Orthophosphate <=> Guanine + alpha-D-Ribose 1-phosphate (R02147, EC 2.4.2.1). Catalysed by purine-nucleoside phosphorylase: deoD (C2U30_17415).
3. Guanine => Xanthine. Reaction R01676.
4. Xanthine => Urate. Reaction R02103 or R02107.

Further reactions:
  dTDP <=> dTTP. ATP + dTDP <=> ADP + dTTP (R02093, EC 2.7.4.6). Catalysed by nucleoside-diphosphate kinase: C2U30_01225.
  IMP => Inosine. IMP + H2O <=> Inosine + Orthophosphate (R01126, EC 3.1.3.5, 3.1.3.-). Catalysed by 5'-nucleotidase: C2U30_00910; 5'/3'-nucleotidase: C2U30_10475; 5'-nucleotidase / UDP-sugar diphosphatase: ushA; GMP/IMP 5'-nucleotidase: C2U30_10935.
  AMP => Adenosine. AMP + H2O <=> Adenosine + Orthophosphate (R00183, EC 3.1.3.5). Catalysed by 5'-nucleotidase: C2U30_00910; 5'/3'-nucleotidase: C2U30_10475; 5'-nucleotidase / UDP-sugar diphosphatase: ushA.
  Inosine <=> Hypoxanthine. Inosine + Orthophosphate <=> Hypoxanthine + alpha-D-Ribose 1-phosphate (R01863, EC 2.4.2.1). Catalysed by purine-nucleoside phosphorylase: deoD.
  Adenine => Hypoxanthine. Adenine + H2O <=> Hypoxanthine + Ammonia (R01244, EC 3.5.4.2). Catalysed by adenine deaminase: C2U30_00915.
  Hypoxanthine => IMP. IMP + Diphosphate <=> Hypoxanthine + 5-Phospho-alpha-D-ribose 1-diphosphate (R01132, EC 2.4.2.8). Catalysed by hypoxanthine phosphoribosyltransferase: hpt (C2U30_10215).
  GMP => IMP. IMP + Ammonia + NADP+ <=> GMP + NADPH + H+ (R01134, EC 1.7.1.7). Catalysed by GMP reductase: C2U30_08080.
  dGTP => Deoxyguanosine. dGTP + H2O <=> Deoxyguanosine + Triphosphate (R01856, EC 3.1.5.1). Catalysed by dGTPase: C2U30_18990.
  dGMP => Deoxyguanosine. dGMP + H2O <=> Deoxyguanosine + Orthophosphate (R01968, EC 3.1.3.5, 3.1.3.89). Catalysed by 5'-nucleotidase: C2U30_00910; 5'/3'-nucleotidase: C2U30_10475; 5'-deoxynucleotidase: C2U30_03945; 5'-nucleotidase / UDP-sugar diphosphatase: ushA.
  Deoxyguanosine <=> Guanine. Deoxyguanosine + Orthophosphate <=> Guanine + 2-Deoxy-D-ribose 1-phosphate (R01969, EC 2.4.2.1). Catalysed by purine-nucleoside phosphorylase: deoD.
  Guanine => GMP. GMP + Diphosphate <=> Guanine + 5-Phospho-alpha-D-ribose 1-diphosphate (R01229, EC 2.4.2.8). Catalysed by hypoxanthine phosphoribosyltransferase: hpt.
  Uracil => UMP. UMP + Diphosphate <=> Uracil + 5-Phospho-alpha-D-ribose 1-diphosphate (R00966, EC 2.4.2.9). Catalysed by uracil phosphoribosyltransferase: C2U30_00070.
  UMP => Uridine. UMP + H2O <=> Uridine + Orthophosphate (R00963, EC 3.1.3.5). Catalysed by 5'-nucleotidase: C2U30_00910; 5'/3'-nucleotidase: C2U30_10475; 5'-nucleotidase / UDP-sugar diphosphatase: ushA.
  Uridine => UMP. ATP + Uridine <=> ADP + UMP (R00964, EC 2.7.1.48). Catalysed by uridine kinase: C2U30_03010.
  Uridine => UMP. GTP + Uridine <=> GDP + UMP (R00968, EC 2.7.1.48). Catalysed by uridine kinase: C2U30_03010.
  CMP => Cytidine. CMP + H2O <=> Cytidine + Orthophosphate (R00511, EC 3.1.3.5). Catalysed by 5'-nucleotidase: C2U30_00910; 5'/3'-nucleotidase: C2U30_10475; 5'-nucleotidase / UDP-sugar diphosphatase: ushA.
  Cytidine => CMP. ATP + Cytidine <=> ADP + CMP (R00513, EC 2.7.1.48). Catalysed by uridine kinase: C2U30_03010.
  Cytidine => CMP. GTP + Cytidine <=> GDP + CMP (R00517, EC 2.7.1.48). Catalysed by uridine kinase: C2U30_03010.
  Cytidine => Uridine. Cytidine + H2O <=> Uridine + Ammonia (R01878, EC 3.5.4.5). Catalysed by cytidine deaminase: C2U30_04585.
  dUMP => Deoxyuridine. dUMP + H2O <=> Deoxyuridine + Orthophosphate (R02102, EC 3.1.3.5, 3.1.3.89). Catalysed by 5'-nucleotidase: C2U30_00910; 5'/3'-nucleotidase: C2U30_10475; 5'-deoxynucleotidase: C2U30_03945; 5'-nucleotidase / UDP-sugar diphosphatase: ushA.
  Deoxyuridine => dUMP. ATP + Deoxyuridine <=> ADP + dUMP (R02099, EC 2.7.1.21). Catalysed by thymidine kinase: C2U30_01555.
  dCMP => Deoxycytidine. dCMP + H2O <=> Deoxycytidine + Orthophosphate (R01664, EC 3.1.3.5, 3.1.3.89). Catalysed by 5'-nucleotidase: C2U30_00910; 5'/3'-nucleotidase: C2U30_10475; 5'-deoxynucleotidase: C2U30_03945; 5'-nucleotidase / UDP-sugar diphosphatase: ushA.
  Deoxycytidine => Deoxyuridine. Deoxycytidine + H2O <=> Deoxyuridine + Ammonia (R02485, EC 3.5.4.5). Catalysed by cytidine deaminase: C2U30_04585.
  dCTP => dUTP. dCTP + H2O <=> dUTP + Ammonia (R02325, EC 3.5.4.13). Catalysed by dCTP deaminase: C2U30_03005.
  dTMP => Thymidine. dTMP + H2O <=> Thymidine + Orthophosphate (R01569, EC 3.1.3.5, 3.1.3.89). Catalysed by 5'-nucleotidase: C2U30_00910; 5'/3'-nucleotidase: C2U30_10475; 5'-deoxynucleotidase: C2U30_03945; 5'-nucleotidase / UDP-sugar diphosphatase: ushA.
  Thymidine => dTMP. ATP + Thymidine <=> ADP + dTMP (R01567, EC 2.7.1.21). Catalysed by thymidine kinase: C2U30_01555.
  Thymidine <=> Thymine. Thymidine + Orthophosphate <=> Thymine + 2-Deoxy-D-ribose 1-phosphate (R01570, EC 2.4.2.4). Catalysed by thymidine phosphorylase: deoA (C2U30_17405).
  Adenosine <=> Adenine. Adenosine + Orthophosphate <=> Adenine + alpha-D-Ribose 1-phosphate (R01561, EC 2.4.2.1). Catalysed by purine-nucleoside phosphorylase: deoD.
  Xanthine => Xanthosine 5'-phosphate. Xanthosine 5'-phosphate + Diphosphate <=> Xanthine + 5-Phospho-alpha-D-ribose 1-diphosphate (R02142, EC 2.4.2.8). Catalysed by hypoxanthine phosphoribosyltransferase: hpt.
  Xanthosine 5'-phosphate => Xanthosine. Xanthosine 5'-phosphate + H2O <=> Xanthosine + Orthophosphate (R02719, EC 3.1.3.5). Catalysed by 5'-nucleotidase: C2U30_00910; 5'/3'-nucleotidase: C2U30_10475; 5'-nucleotidase / UDP-sugar diphosphatase: ushA.
  Xanthosine <=> Xanthine. Xanthosine + Orthophosphate <=> Xanthine + alpha-D-Ribose 1-phosphate (R02297, EC 2.4.2.1). Catalysed by purine-nucleoside phosphorylase: deoD.
  XTP => Xanthosine 5'-phosphate. XTP + H2O <=> Xanthosine 5'-phosphate + Diphosphate (R02720, EC 3.6.1.66). Catalysed by XTP/dITP diphosphohydrolase: rdgB (C2U30_10370).
  dIDP <=> dITP. ATP + dIDP <=> ADP + dITP (R03530, EC 2.7.4.6). Catalysed by nucleoside-diphosphate kinase: C2U30_01225.
  dITP => 2'-Deoxyinosine 5'-phosphate. dITP + H2O <=> 2'-Deoxyinosine 5'-phosphate + Diphosphate (R03531, EC 3.6.1.66). Catalysed by XTP/dITP diphosphohydrolase: rdgB.
  2'-Deoxyinosine 5'-phosphate => Deoxyinosine. 2'-Deoxyinosine 5'-phosphate + H2O <=> Deoxyinosine + Orthophosphate (R12958, EC 3.1.3.5, 3.1.3.89). Catalysed by 5'-nucleotidase: C2U30_00910; 5'/3'-nucleotidase: C2U30_10475; 5'-deoxynucleotidase: C2U30_03945; 5'-nucleotidase / UDP-sugar diphosphatase: ushA.
  Deoxyinosine <=> Hypoxanthine. Deoxyinosine + Orthophosphate <=> Hypoxanthine + 2-Deoxy-D-ribose 1-phosphate (R02748, EC 2.4.2.1). Catalysed by purine-nucleoside phosphorylase: deoD.
  IDP <=> ITP. ATP + IDP <=> ADP + ITP (R00722, EC 2.7.4.6). Catalysed by nucleoside-diphosphate kinase: C2U30_01225.
  dAMP <=> dADP. ATP + dAMP <=> ADP + dADP (R01547, EC 2.7.4.3). Catalysed by adenylate kinase: C2U30_04775.
  dAMP => Deoxyadenosine. dAMP + H2O <=> Deoxyadenosine + Orthophosphate (R02088, EC 3.1.3.5, 3.1.3.89). Catalysed by 5'-nucleotidase: C2U30_00910; 5'/3'-nucleotidase: C2U30_10475; 5'-deoxynucleotidase: C2U30_03945; 5'-nucleotidase / UDP-sugar diphosphatase: ushA.
  Deoxyadenosine <=> Adenine. Deoxyadenosine + Orthophosphate <=> Adenine + 2-Deoxy-D-ribose 1-phosphate (R02557, EC 2.4.2.1). Catalysed by purine-nucleoside phosphorylase: deoD.

The pathway described above: Nucleotide metabolism - Aeromonas sp. ASNIH5
KEGG pathway aes01232
Class: Pathway map

Modules complete in this genome:
  Adenine ribonucleotide biosynthesis, IMP => ADP,ATP (M00049)
  Pyrimidine deoxyribonucleotide biosynthesis, UDP => dTTP (M00938)
